AGORA2 Fusobacterium nucleatum subsp animalis D11: genome-scale metabolic model of Fusobacterium nucleatum subsp animalis D11 (version 2.01)
AGORA2 reconstructs the metabolism of human-associated microbes: drafts from KBase/ModelSEED refined with the DEMETER pipeline (Heinken et al. 2023, PMID 36658342).

The model has 1149 reactions, 1080 metabolites and 538 genes. Metabolites by compartment: cytosol 836, extracellular space 122, periplasm 122.

Subsystems (reactions, genes):
- Transport, periplasmatic: 255, 0
- Exchange/demand reaction: 141, 110
- Glycerophospholipid metabolism: 122, 18
- Fatty acid synthesis: 107, 10
- Nucleotide interconversion: 39, 20
- Vitamin B12 metabolism: 30, 32
- Lipopolysaccharide biosynthesis: 30, 20
- Folate metabolism: 29, 18
- Glycolysis/gluconeogenesis: 22, 24
- Cell wall biosynthesis: 20, 18
- Peptide metabolism: 18, 5
- Biotin metabolism: 17, 6
- Pyruvate metabolism: 17, 21
- Butanoate metabolism: 16, 4
- Lysine metabolism: 15, 8
- Glycine, serine, alanine, and threonine metabolism: 14, 9
- Citric acid cycle: 13, 6
- NAD metabolism: 13, 10
- Terpenoid backbone biosynthesis: 13, 10
- Aminosugar metabolism: 12, 13
- Phenylalanine metabolism: 12, 13
- Methionine and cysteine metabolism: 11, 12
- Purine synthesis: 10, 9
- Thiamine metabolism: 10, 14
- Vitamin B2 metabolism: 10, 8
- Fatty acid oxidation: 9, 5
- Valine, leucine, and isoleucine metabolism: 9, 15
- CoA synthesis: 8, 6
- Alanine and aspartate metabolism: 8, 11
- Pyrimidine synthesis: 8, 15
- Purine catabolism: 7, 3
- Glutamate metabolism: 7, 9
- Pentose phosphate pathway: 7, 7
- Starch and sucrose metabolism: 6, 4
- Tryptophan metabolism: 5, 3
- Arginine and proline metabolism: 5, 9
- Ubiquinone and other terpenoid-quinone biosynthesis: 5, 4
- Reactions with no subsystem: 5, 1
- Heme synthesis: 5, 5
- Histidine metabolism: 5, 5
- Propanoate metabolism: 4, 6
- Nucleotide salvage pathway: 4, 5
- Pyrimidine catabolism: 4, 5
- Vitamin B6 metabolism: 4, 4
- Galactose metabolism: 4, 5
- Pentose and glucuronate interconversions: 3, 3
- Drug metabolism: 3, 2
- Cholesterol metabolism: 3, 3
- Glyoxylate and dicarboxylate metabolism: 3, 0
- Tyrosine metabolism: 2, 4
- Transport, extracellular: 2, 0
- Nucleotide sugar metabolism: 2, 3
- Urea cycle: 2, 1
- tRNA Charging: 2, 2
- Glutathione metabolism: 1, 5
- Benzoate degradation: 1, 2
- Tetrahydrobiopterin metabolism: 1, 1
- Miscellaneous: 1, 0
- Naphthalene degradation: 1, 1
- Unassigned: 1, 1
- Oxidative phosphorylation: 1, 1
- Biosynthesis of siderophore group nonribosomal peptides: 1, 1
- ROS detoxification: 1, 2
- Zeatin biosynthesis: 1, 1
- Others: 1, 2
- Sulfur metabolism: 1, 1

Biomass reaction biomass525: 0.0078094 acyl carrier protein + 0.092476 Peptidoglycan polymer (n subunits) + 0.50006 L-alanine + 0.0078094 S-Adenosyl-L-methionine + 0.28827 L-arginine + 0.23468 L-asparagine + 0.23468 L-aspartate + 40.1701 ATP + 0.0078094 calcium(2+) + 0.0078094 Chloride + 0.0078094 Coenzyme A + 0.0078094 Co2+ + 0.025039 core oligosaccharide lipid A + 0.12988 CTP + 0.0078094 Cu2+ + 0.08898 L-cysteine + 0.011747 dATP + 0.011747 dCTP + 0.011747 dGTP + DNA replication + 0.02504 dTDP-L-rhamnose + 0.011747 dTTP + 0.0078094 Flavin adenine dinucleotide oxidized + 0.0078094 Fe2+ + 0.0078094 Fe3+ + 0.25601 L-glutamine + 0.25601 L-glutamate + 0.5958 Glycine + 0.2091 GTP + 34.7965 Water + 0.092623 L-histidine + 0.28255 L-isoleucine + 0.0078094 potassium + 0.02504 KDO(2)-lipid IV(A) with laurate + 0.43866 L-leucine + 0.33355 L-lysine + 0.14934 L-methionine + 0.0078094 magnesium + 0.0078094 Mn2+ + 0.0078094 Nicotinamide adenine dinucleotide + 0.0078094 Nicotinamide adenine dinucleotide phosphate + 0.18056 L-phenylalanine + 0.21543 L-proline + Protein biosynthesis + 0.0078094 Pyridoxal 5-phosphate + 0.0078094 Riboflavin + RNA transcription + 0.2097 L-serine + 0.0078094 sulfate + 0.24665 L-threonine + 0.055157 L-tryptophan + 0.13425 L-tyrosine + 0.092476 Undecaprenyl diphosphate + 0.14027 UTP + 0.4116 L-valine + 0.0078094 Zinc => 0.092476 Peptidoglycan polymer (n-1 subunits) + 40 ADP + 0.0078094 apoprotein + Produced biomass + 40 proton + 39.9922 hydrogenphosphate + 0.6024 Diphosphate